Cyanoamino acid metabolism in Actinobacillus pleuropneumoniae serotype 7 (strain AP76)
Subsystem of Path2Models BMID000000140606, a genome-scale metabolic model of Actinobacillus pleuropneumoniae serotype 7 (strain AP76). It holds 3 reactions and 8 genes.
The model assigns no subsystems; reactions are grouped by the KEGG pathway of their KEGG reaction, so a group may be only a fragment of its pathway. Arrows are two-way because the pipeline did not curate directions.

- (6R)-5,10-methylenetetrahydrofolate + H2O + glycine <-> L-serine + (6S)-5,6,7,8-tetrahydrofolate in the intracellular. 5,10-Methylenetetrahydrofolate:glycine hydroxymethyltransferase (EC 2.1.2.1), encoded by APP7_0213 or MetaCyc_GJI0_218_MONOMER.
- H(+) + diphosphate(3-) + AMP + L-asparagine zwitterion <-> NH4(+) + ATP + L-aspartate(1-) in the intracellular. L-aspartate:ammonia ligase (AMP-forming) (EC 6.3.1.1, 6.3.5.4), encoded by APP7_1924 or APP7_0137 or APP7_0700 or MetaCyc_GJI0_1996_MONOMER.
- NH4(+) + L-aspartate(1-) <-> L-asparagine zwitterion + H2O in the intracellular. L-Asparagine amidohydrolase (EC 3.5.1.1, 3.5.1.38, 3.5.5.4), encoded by APP7_0137 or APP7_0700 or APP7_1924 or MetaCyc_GJI0_142_MONOMER or MetaCyc_GJI0_714_MONOMER.

Genes: APP7_1924, APP7_0137, APP7_0700, MetaCyc_GJI0_1996_MONOMER, MetaCyc_GJI0_142_MONOMER, MetaCyc_GJI0_714_MONOMER, APP7_0213, MetaCyc_GJI0_218_MONOMER